One subsystem of Latilactobacillus_curvatus_ELA204092__testmultiplegenomes.RAST.fbamodel (TheMEMOLab/SalmonMicrobialGenomeAtlas_SMGA), a genome-scale metabolic model of Latilactobacillus curvatus: 4 reactions and 3 genes.
The model file names no subsystems; reactions are grouped by the subsystem or pathway that their identifiers have in BiGG, VMH, KEGG or MetaCyc, so a group may be only a fragment of its pathway.

- GSH + Formaldehyde ⇌ S-(Hydroxymethyl)glutathione in the cytosol_0. S-(hydroxymethyl)glutathione synthase (EC 4.4.1.22), encoded by unknown gene.
- ATP + D-fructose-6-phosphate → ADP + H+ + D-fructose-1,6-bisphosphate in the cytosol_0. ATP:D-fructose-6-phosphate 1-phosphotransferase (EC 2.7.1.11), encoded by Latilactobacillus_curvatus_ELA204092__testmultiplegenomes.RAST.CDS.297.
- H2O + D-fructose-1,6-bisphosphate → Phosphate + D-fructose-6-phosphate in the cytosol_0. D-Fructose-1,6-bisphosphate 1-phosphohydrolase (EC 3.1.3.11), encoded by Latilactobacillus_curvatus_ELA204092__testmultiplegenomes.RAST.CDS.736.
- D-fructose-1,6-bisphosphate ⇌ Glycerone-phosphate + Glyceraldehyde3-phosphate in the cytosol_0. D fructose 1 6 bisphosphate D glyceraldehyde 3 phosphate lyase glycerone phosphate forming (EC 4.1.2.13), encoded by Latilactobacillus_curvatus_ELA204092__testmultiplegenomes.RAST.CDS.1588.

Genes: Latilactobacillus_curvatus_ELA204092__testmultiplegenomes.RAST.CDS.297, Latilactobacillus_curvatus_ELA204092__testmultiplegenomes.RAST.CDS.736, Latilactobacillus_curvatus_ELA204092__testmultiplegenomes.RAST.CDS.1588

Subsystem: Methane metabolism